Organism: Bos taurus
Category: Metabolite Pathway / Metabolic
Propagated by homology from SMP0039568

Summary:
A triglyceride (TG, triacylglycerol, TAG, or triacylglyceride) is an ester derived from glycerol and three fatty acids. Triglycerides are the main constituents of body fat in humans and other animals, as well as vegetable fat. They are also present in the blood to enable the bidirectional transference of adipose fat and blood glucose from the liver, and are a major component of human skin oils. (Wikipedia) De novo biosynthesis of triglycerides is also known as the phosphatidic acid pathway, and it is mainly associated with the liver and adipose tissue. All membrane-localized enzymes are coloured dark green in the image. First, dihydroxyacetone phosphate (or glycerone phosphate) from glycolysis is used by the cytosolic enzyme glycerol-3-phosphate dehydrogenase [NAD(+)] to synthesize sn-glycerol 3-phosphate. Second, the mitochondrial outer membrane enzyme glycerol-3-phosphate acyltransferase esterifies an acyl-group to the sn-1 position of sn-glycerol 3-phosphate to form 1-acyl-sn-glycerol 3-phosphate (lysophosphatidic acid or LPA). The next three steps are localized to the endoplasmic reticulum membrane. The enzyme 1-acyl-sn-glycerol-3-phosphate acyltransferase converts LPA into phosphatidic acid (1,2-diacyl-sn-glycerol 3-phosphate) by esterifying an acyl-group to the sn-2 position of the glycerol backbone. Next, magnesium-dependent phosphatidate phosphatase catalyzes the conversion of phosphatidic acid into diacylglycerol. Last, the enzyme diacylglycerol O-acyltransferase synthesizes triacylglycerol from diacylglycerol and a fatty acyl-CoA.

Reactions among these elements:
1. Dihydroxyacetone phosphate + NADH => Glycerol 3-phosphate + NAD; catalysed by Glycerol-3-phosphate dehydrogenase [NAD(+)], cytoplasmic (GPD1)
2. Anteisopentacosanoyl-CoA + Glycerol 3-phosphate => Coenzyme A + LysoPA(a-25:0/0:0); catalysed by Glycerol-3-phosphate acyltransferase (GNPAT)
3. LysoPA(a-25:0/0:0) + Isodocosanoyl-CoA => Coenzyme A + PA(a-25:0/i-22:0); catalysed by 1-Acyl-sn-glycerol-3-phosphate acyltransferase (AGPAT1)
4. PA(a-25:0/i-22:0) + Water => DG(a-25:0/i-22:0/0:0) + Phosphate; catalysed by Phosphatidate phosphatase
5. DG(a-25:0/i-22:0/0:0) + Isopentadecanoyl-CoA => TG(a-25:0/i-22:0/i-15:0) + Coenzyme A; catalysed by Diacylglycerol O-acyltransferase

Proteins:
Glycerol-3-phosphate dehydrogenase [NAD(+)], cytoplasmic (GPD1, Q5EA88)

Metabolites:
Anteisopentacosanoyl-CoA; Coenzyme A; DG(a-25:0/i-22:0/0:0); Dihydroxyacetone phosphate; Glycerol 3-phosphate; Hydrogen Ion; Isodocosanoyl-CoA; Isopentadecanoyl-CoA; LysoPA(a-25:0/0:0); NAD; NADH; PA(a-25:0/i-22:0); Phosphate; TG(a-25:0/i-22:0/i-15:0); Water

References:
PMID 16305752, PMID 16276094, PMID 11860120, PMID 19393038, PMID 11827942, PMID 12077321

Pathway: De Novo Triacylglycerol Biosynthesis TG(a-25:0/i-22:0/i-15:0) (SMP0163574)